Nicotinate and nicotinamide metabolism in an organism or community that the file does not name
Subsystem of SRR9205911.asm1 (Gibbons-Lab/2021_microbiome_course_data), a genome-scale metabolic model of an organism or community that the file does not name. It holds 3 reactions and 1 gene.
The model file names no subsystems; reactions are grouped by the subsystem or pathway that their identifiers have in BiGG, VMH, KEGG or MetaCyc, so a group may be only a fragment of its pathway.

1. L-aspartate oxidase (ASPO2), EC 1.4.1.21
   L-Aspartate + NAD+ -> 2 H+ + Iminoaspartate + NADH  (cytosol)
   Genes: k141_57_375
   Rhea 42440, 42441; KEGG R07410; MetaNetX MNXR96089

2. L-aspartate oxidase (ASPO2y), EC 1.4.1.21
   L-Aspartate + NADP+ -> 2 H+ + Iminoaspartate + NADPH  (cytosol)
   Genes: k141_57_375
   Rhea 42444, 42445; KEGG R07407; MetaNetX MNXR96090

3. NAPRTase (rev) (NAPRT), EC 2.4.2.11
   H+ + Nicotinate + 5-Phospho-alpha-D-ribose 1-diphosphate <-> Nicotinate D-ribonucleotide + Diphosphate  (cytosol)
   Rhea 13393, 13394; MetaNetX MNXR101910